Transport, extracellular in an organism or community that the file does not name
Subsystem of SRR9220011.asm1 (Gibbons-Lab/2021_microbiome_course_data), a genome-scale metabolic model of an organism or community that the file does not name. It holds 64 reactions and 78 genes.
The model file names no subsystems; reactions are grouped by the subsystem or pathway that their identifiers have in BiGG, VMH, KEGG or MetaCyc, so a group may be only a fragment of its pathway.

- 4-Aminobutanoate [extracellular space] + H+ [extracellular space] -> 4-Aminobutanoate [cytosol] + H+ [cytosol]. 4 aminobutyrate reversible transport in via proton symport, encoded by k141_143_6.
- Acetaldehyde [extracellular space] <-> Acetaldehyde [cytosol]. Acetaldehyde reversible transport, spontaneous (no gene).
- N-Acetyl-D-mannosamine [extracellular space] + Phosphoenolpyruvate [cytosol] -> N-Acetyl-D-mannosamine 6-phosphate [cytosol] + Pyruvate [cytosol]. N-acetyl-D-mannosamine transport via PTS, encoded by k141_226_76 or k141_292_14.
- Acetate [extracellular space] -> Acetate [cytosol]. Acetate transporter, encoded by k141_23_104.
- 2-Oxoglutarate [extracellular space] + H+ [extracellular space] -> 2-Oxoglutarate [cytosol] + H+ [cytosol]. 2 oxoglutarate reversible transport via symport, encoded by k141_271_68 or k141_58_10.
- L-Alanine [extracellular space] + H+ [extracellular space] -> L-Alanine [cytosol] + H+ [cytosol]. L alanine reversible transport via proton symport, encoded by k141_135_3 or k141_216_24 or k141_24_12.
- L-Alanine [extracellular space] + Sodium [extracellular space] -> L-Alanine [cytosol] + Sodium [cytosol]. Alanine-Sodium symporter, encoded by k141_135_3 or k141_24_12 or k141_254_31.
- L-Arginine [extracellular space] + H+ [extracellular space] -> L-Arginine [cytosol] + H+ [cytosol]. L arganine reversible transport via proton symport, encoded by k141_129_7 or k141_216_24 or k141_254_31.
- L-Arginine [extracellular space] <-> L-Arginine [cytosol]. ARGtiDF, encoded by k141_254_31.
- Benzoate [extracellular space] <-> Benzoate [cytosol]. Benzoate transport (diffusion), spontaneous (no gene).
- Choline [extracellular space] + H+ [extracellular space] -> Choline [cytosol] + H+ [cytosol]. Choline transport via proton symport, encoded by k141_211_2 or k141_58_108.
- CO2 [extracellular space] <-> CO2 [cytosol]. CO2 transporter via diffusion, encoded by k141_265_26 (can also be spontaneous).
- L-Cysteine [extracellular space] + H+ [extracellular space] -> L-Cysteine [cytosol] + H+ [cytosol]. L cysteine reversible transport via proton symport, encoded by k141_58_37.
- Cytidine [extracellular space] + Sodium [extracellular space] -> Cytidine [cytosol] + Sodium [cytosol]. Cytidine transport in via sodium symport, encoded by k141_137_18 or k141_203_26.
- Deoxyadenosine [extracellular space] + H+ [extracellular space] -> Deoxyadenosine [cytosol] + H+ [cytosol]. Deoxyadenosine transport in via proton symport, encoded by k141_137_18 or k141_203_26.
- Deoxycytidine [extracellular space] + H+ [extracellular space] -> Deoxycytidine [cytosol] + H+ [cytosol]. Deoxycytidine transport in via proton symport, encoded by k141_137_18 or k141_203_26 or k141_216_29.
- Deoxyguanosine [extracellular space] + H+ [extracellular space] -> Deoxyguanosine [cytosol] + H+ [cytosol]. Deoxyguanosine transport in via proton symport, encoded by k141_137_18.
- Deoxyinosine [extracellular space] + H+ [extracellular space] -> Deoxyinosine [cytosol] + H+ [cytosol]. Deoxyinosine transport in via proton symport, encoded by k141_137_18.
- ATP [cytosol] + Deoxyribose [extracellular space] + H2O [cytosol] -> ADP [cytosol] + Deoxyribose [cytosol] + H+ [cytosol] + Phosphate [cytosol]. Deoxyribose transport via ABC system, encoded by k141_69_2 and k141_69_3 and k141_69_4 and k141_69_5.
- Deoxyuridine [extracellular space] + H+ [extracellular space] -> Deoxyuridine [cytosol] + H+ [cytosol]. Deoxyuridine transport in via proton symport, encoded by k141_137_18 or k141_203_26.
- H+ [extracellular space] + D-Lactate [extracellular space] -> H+ [cytosol] + D-Lactate [cytosol]. D lactate transport via proton symport, encoded by k141_29_8.
- Ethanolamine [extracellular space] <-> Ethanolamine [cytosol]. Ethanolamine transport via diffusion  extracellular, encoded by k141_292_40.
- Fe2+ [extracellular space] -> Fe2+ [cytosol]. Iron  II  transport, encoded by k141_173_68 or k141_221_12 or k141_3_16 or k141_81_50.
- Formate [cytosol] -> Formate [extracellular space]. Formate transport via diffusion, encoded by k141_45_5.
- D-Fructose [extracellular space] + Phosphoenolpyruvate [cytosol] -> D-Fructose 6-phosphate [cytosol] + Pyruvate [cytosol]. Fructose transport via PEP:Pyr PTS (f6p generating), encoded by k141_203_23 or (k141_3_54 and k141_3_55) or (k141_58_126 and k141_85_36) or (k141_203_23 and k141_35_9 and k141_85_38) or (k141_35_7 and k141_35_8 and k141_35_9) or (k141_35_7 and k141_35_8 and k141_78_2 and k141_85_35) or (k141_58_124 and k141_58_126 and k141_78_3 and k141_85_36).
- Fumarate [extracellular space] + 2 H+ [extracellular space] -> Fumarate [cytosol] + 2 H+ [cytosol]. Fumarate transport via proton symport (2 H), encoded by k141_294_8.
- D-Glucose [extracellular space] + H+ [extracellular space] -> D-Glucose [cytosol] + H+ [cytosol]. D-glucose transport in via proton symport, encoded by k141_136_37 or k141_263_75.
- L-Glutamine [extracellular space] + H+ [extracellular space] -> L-Glutamine [cytosol] + H+ [cytosol]. L glutamine reversible transport via proton symport, encoded by k141_216_24.
- D-Glyceraldehyde [extracellular space] <-> D-Glyceraldehyde [cytosol]. Glyceraldehyde facilitated diffusion, encoded by k141_265_26 or k141_3_29.
- Glycolate [extracellular space] + H+ [extracellular space] -> Glycolate [cytosol] + H+ [cytosol]. Glycolate transport via proton symport, reversible, encoded by k141_289_60 or k141_29_8.
- Glycerol [cytosol] <-> Glycerol [extracellular space]. Glycerol transport via channel, encoded by k141_265_26 or k141_3_29.
- Glycine [extracellular space] + H+ [extracellular space] -> Glycine [cytosol] + H+ [cytosol]. Glycine reversible transport via proton symport, encoded by k141_135_3 or k141_216_24 or k141_24_12 or k141_81_31.
- Glycine [extracellular space] + Sodium [extracellular space] -> Glycine [cytosol] + Sodium [cytosol]. Glycine transport via sodium symport, encoded by k141_135_3.
- Guanine [extracellular space] <-> Guanine [cytosol]. Guanine transport, encoded by k141_259_7.
- Guanine [extracellular space] + H+ [extracellular space] -> Guanine [cytosol] + H+ [cytosol]. Guanine reversible transport via proton symport, encoded by k141_136_19 or k141_25_33.
- H2O [extracellular space] <-> H2O [cytosol]. H2O transport via diffusion, encoded by k141_136_37 or k141_265_26 or k141_3_29 (can also be spontaneous).
- H+ [extracellular space] + Hypoxanthine [extracellular space] -> H+ [cytosol] + Hypoxanthine [cytosol]. Hypoxanthine reversible transport via proton symport, encoded by k141_136_19 or k141_25_33.
- H+ [extracellular space] + L-Lysine [extracellular space] -> H+ [cytosol] + L-Lysine [cytosol]. L lysine reversible transport via proton symport, encoded by k141_216_24.
- L-Lysine [extracellular space] <-> L-Lysine [cytosol]. LYStiDF, encoded by k141_216_24 or k141_254_31.
- H+ [extracellular space] + L-Lactate [extracellular space] -> H+ [cytosol] + L-Lactate [cytosol]. L lactate reversible transport via proton symport, encoded by k141_147_19 or k141_289_60 or k141_29_8.
- ATP [cytosol] + H2O [cytosol] + Maltotetraose [extracellular space] -> ADP [cytosol] + H+ [cytosol] + Maltotetraose [cytosol] + Phosphate [cytosol]. Maltotetraose transport via ABC system (EC 3.6.3), encoded by k141_231_10 and k141_231_8 and k141_231_9.
- H+ [extracellular space] + Maltose [extracellular space] -> H+ [cytosol] + Maltose [cytosol]. Maltose transport in via proton symport, encoded by k141_23_66.
- 2 H+ [extracellular space] + L-Malate [extracellular space] -> 2 H+ [cytosol] + L-Malate [cytosol]. Malate transport via proton symport (2 H), encoded by k141_294_8.
- H+ [extracellular space] + D-Mannose [extracellular space] -> H+ [cytosol] + D-Mannose [cytosol]. D mannose transport in via proton symport, encoded by k141_23_66 or k141_35_16.
- Sodium [extracellular space] -> Sodium [cytosol]. Sodium transport (uniport), encoded by k141_136_37 or k141_43_138.
- H+ [extracellular space] + Sodium [cytosol] -> H+ [cytosol] + Sodium [extracellular space]. Sodium proton antiporter  HNA is 11, encoded by k141_106_118 or k141_106_90 or k141_23_95 or k141_259_2 or k141_43_138.
- Ammonium [extracellular space] <-> Ammonium [cytosol]. Ammonia reversible transport, encoded by k141_237_10 or k141_3_29.
- H+ [extracellular space] + NMN [extracellular space] -> H+ [cytosol] + NMN [cytosol]. Nmntp, encoded by k141_9_131.
- H+ [extracellular space] + Phosphate [extracellular space] -> H+ [cytosol] + Phosphate [cytosol]. Phosphate reversible transport via symport, encoded by k141_143_118 or k141_207_2.
- H+ [extracellular space] + (R)-Pantothenate [extracellular space] -> H+ [cytosol] + (R)-Pantothenate [cytosol]. Pantothenate reversible transport via proton symport, encoded by k141_43_137.
- H+ [extracellular space] + L-Proline [extracellular space] -> H+ [cytosol] + L-Proline [cytosol]. L proline reversible transport via proton symport, encoded by k141_217_118 or k141_227_9 or k141_248_14 or k141_271_68 or k141_277_21 or k141_43_90.
- Sodium [extracellular space] + L-Proline [extracellular space] -> Sodium [cytosol] + L-Proline [cytosol]. Na+/Proline-L symporter, encoded by k141_217_118.
- H+ [extracellular space] + Pyruvate [extracellular space] -> H+ [cytosol] + Pyruvate [cytosol]. Pyruvate transport in via proton symport, encoded by k141_277_21.
- H+ [extracellular space] + Spermidine [cytosol] -> H+ [cytosol] + Spermidine [extracellular space]. Spermidine transport in via proton antiport, encoded by k141_274_40.
- H+ [extracellular space] + Succinate [extracellular space] -> H+ [cytosol] + Succinate [cytosol]. Succinate transport via proton symport, encoded by k141_294_8 or k141_43_63 or k141_58_10.
- Sodium [extracellular space] + Thymidine [extracellular space] -> Sodium [cytosol] + Thymidine [cytosol]. Thymidine transport in via sodium symport, encoded by k141_137_18 or k141_203_26.
- Thymine [extracellular space] <-> Thymine [cytosol]. Thymine reversible transport via facilated diffusion, encoded by k141_259_7.
- Uracil [extracellular space] <-> Uracil [cytosol]. Uracil transport via facilated diffusion, encoded by k141_218_40 or k141_259_7.
- Urea [extracellular space] <-> Urea [cytosol]. Urea transport via facilitate diffusion, encoded by k141_136_37 or k141_265_26 or k141_3_29.
- H+ [extracellular space] + Uridine [extracellular space] -> H+ [cytosol] + Uridine [cytosol]. Uridine transport in via proton symport, encoded by k141_137_18 or k141_203_26 or k141_216_29.
- D-Xylose [extracellular space] <-> D-Xylose [cytosol]. D xylose reversible transport, encoded by k141_136_2 or (k141_58_124 and k141_58_126 and k141_78_4).
- Ornithine [extracellular space] <-> Ornithine [cytosol]. Ornithine transport via diffusion, encoded by k141_254_31.
- Ornithine [cytosol] + Putrescine [extracellular space] <-> Ornithine [extracellular space] + Putrescine [cytosol]. Putrescine/ornithine antiporter, encoded by k141_252_43.
- H+ [extracellular space] + Ornithine [extracellular space] -> H+ [cytosol] + Ornithine [cytosol]. Orntithine reversible transport in via proton symport, encoded by k141_216_24.